AGORA2 Paenisporosarcina sp HGH0030: Vitamin B12 metabolism
Organism: Paenisporosarcina sp HGH0030
15 reactions and 7 genes.
Reactions are grouped by the subsystem they have in other AGORA2 strains.

1. adenosylcobyric acid synthase (glutamine-hydrolysing), EC 6.3.5.10
   Adenosyl cobyrinate diamide + 4 ATP + 4 L-glutamine + 4 H2O -> adenosyl-cobyric acid + 4 ADP + 4 L-glutamate + 4 H+ + 4 phosphate  (cytoplasm)
   Genes: HMPREF1210_RS08755

2. adenosylcobinamide amidohydrolase, EC 3.5.1.90
   adenosyl-cobyric acid + 1-Aminopropan-2-ol <-> Adenosyl cobinamide + H2O  (cytoplasm)
   Genes: HMPREF1210_RS08775

3. Adenosyl cobinamide kinase, EC 2.7.1.156
   Adenosyl cobinamide + ATP -> Adenosyl cobinamide phosphate + ADP + H+  (cytoplasm)
   Genes: HMPREF1210_RS08760

4. Adenosyl cobinamide phosphate guanyltransferase, EC 2.7.1.156
   Adenosyl cobinamide phosphate + GTP + H+ -> Adenosine-GDP-cobinamide + Diphosphate  (cytoplasm)
   Genes: HMPREF1210_RS08760

5. Adenosylcobalamin 5-phosphate synthase, EC 3.1.3.73
   Adenosine-GDP-cobinamide + N1-(alpha-D-ribosyl)-5,6-dimethylbenzimidazole -> Adenosylcobalamin + GMP + H+  (cytoplasm)
   Genes: HMPREF1210_RS08750

6. Adenosyl cobinamide kinase (GTP), EC 2.7.1.156
   Adenosyl cobinamide + GTP -> Adenosyl cobinamide phosphate + GDP + H+  (cytoplasm)
   Genes: HMPREF1210_RS08760

7. Cobinamide adenyltransferase, EC 2.5.1.17
   ATP + Cobinamide + H+ <-> Adenosyl cobinamide + triphosphate(5-)  (cytoplasm)

8. adenosylcobinamide-phosphate synthase, EC 6.3.1.10
   adenosyl-cobyric acid + 1-Aminopropan-2-ol + ATP -> Adenosyl cobinamide + ADP + H+ + phosphate  (cytoplasm)
   Genes: HMPREF1210_RS08770

9. adenosylcobinamide-phosphate synthase, EC 6.3.1.10
   adenosyl-cobyric acid + D-1-Aminopropan-2-ol O-phosphate + ATP -> Adenosyl cobinamide phosphate + ADP + H+ + phosphate  (cytoplasm)
   Genes: HMPREF1210_RS08770

10. Oxygen Independent coproporphyrinogen-III oxidase, EC 1.3.99.22
   2 S-Adenosyl-L-methionine + Coproporphyrinogen III -> 2 CO2 + 2 5-Deoxyadenosine + 2 L-methionine + Protoporphyrinogen IX  (cytoplasm)

11. alpha-ribazole 5-phosphate phosphatase, EC 3.1.3.-
   N1-(5-Phospho-alpha-D-ribosyl)-5,6-dimethylbenzimidazole + H2O -> phosphate + N1-(alpha-D-ribosyl)-5,6-dimethylbenzimidazole  (cytoplasm)
   Genes: HMPREF1210_RS08745

12. threonine-phosphate decarboxylase, EC 4.1.1.81
   H+ + L-Threonine O-3-phosphate -> D-1-Aminopropan-2-ol O-phosphate + CO2  (cytoplasm)
   Genes: HMPREF1210_RS08765

13. uroporphyrinogen methyltransferase, EC 2.1.1.107
   2 S-Adenosyl-L-methionine + Uroporphyrinogen III -> 2 S-Adenosyl-L-homocysteine + dihydrosirohydrochlorin + H+  (cytoplasm)

14. sirohydrochlorin dehydrogenase (NAD), EC 1.3.1.76, 2.1.1.107
   dihydrosirohydrochlorin + NAD+ -> H+ + NADH + sirohydrochlorin  (cytoplasm)

15. sirohydrochlorin ferrochelatase, EC 2.1.1.107, 1.3.1.76, 4.99.1.4
   Fe2+ + sirohydrochlorin -> 3 H+ + Siroheme  (cytoplasm)